Aliivibrio_sp_A26_bc70_testmultiplegenomes (TheMEMOLab/SalmonMicrobialGenomeAtlas_SMGA): Lipopolysaccharide biosynthesis
Organism: an organism or community that the file does not name
30 reactions and 20 genes.

- D-Arabinose 5-phosphate + H2O + Phosphoenolpyruvate <-> 3-Deoxy-D-manno-octulosonate 8-phosphate + phosphate in the cytosol. 3-deoxy-D-manno-octulosonic-acid 8-phosphate synthease, reversible, encoded by Aliivibrio_sp._A26_bc70__testmultiplegenomes.RAST.CDS.2091.
- H2O + 3-Deoxy-D-manno-octulosonate 8-phosphate -> 3-Deoxy-D-manno-2-octulosonate + phosphate in the cytosol. 3-deoxy-manno-octulosonate-8-phosphatase (EC 3.1.3.45), encoded by Aliivibrio_sp._A26_bc70__testmultiplegenomes.RAST.CDS.517.
- CTP + 3-Deoxy-D-manno-2-octulosonate -> CMP-3-deoxy-D-manno-octulosonate + Diphosphate in the cytosol. 3-deoxy-manno-octulosonate cytidylyltransferase (EC 2.7.7.38), encoded by Aliivibrio_sp._A26_bc70__testmultiplegenomes.RAST.CDS.3696.
- CMP-3-deoxy-D-manno-octulosonate + KDO-lipid IV(A) <-> CMP + H+ + KDO(2)-lipid IV(A) in the cytosol. 3-deoxy-D-manno-octulosonic acid transferase, encoded by Aliivibrio_sp._A26_bc70__testmultiplegenomes.RAST.CDS.2752.
- Dodecanoyl-ACP (n-C12:0ACP) + KDO(2)-lipid IV(A) -> acyl carrier protein + KDO(2)-lipid IV(A) with laurate in the cytosol. Endotoxin Synthesis (lauroyl transferase) (EC 2.3.1.241), encoded by Aliivibrio_sp._A26_bc70__testmultiplegenomes.RAST.CDS.2767 or Aliivibrio_sp._A26_bc70__testmultiplegenomes.RAST.CDS.3296 or Aliivibrio_sp._A26_bc70__testmultiplegenomes.RAST.CDS.3295.
- KDO(2)-lipid IV(A) with laurate + Myristoyl-ACP (n-C14:0ACP) -> acyl carrier protein + KDO(2)-lipid (A) in the cytosol. Endotoxin Synthesis (myristoyl transferase) (EC 2.3.1.243), encoded by Aliivibrio_sp._A26_bc70__testmultiplegenomes.RAST.CDS.894.
- ADP-L-glycero-D-manno-heptose + KDO(2)-lipid (A) -> ADP + H+ + heptosyl-kdo2-lipidA in the cytosol. heptosyltransferase I (LPS core synthesis) (EC 2.4), encoded by Aliivibrio_sp._A26_bc70__testmultiplegenomes.RAST.CDS.2754.
- ADP-L-glycero-D-manno-heptose + heptosyl-kdo2-lipidA -> ADP + H+ + heptosyl-heptosyl-kdo2-lipidA in the cytosol. heptosyltransferase II (LPS core synthesis) (EC 2), encoded by Aliivibrio_sp._A26_bc70__testmultiplegenomes.RAST.CDS.2749.
- ATP + heptosyl-heptosyl-kdo2-lipidA -> ADP + H+ + phospho-heptosyl-heptosyl-kdo2-lipidA in the cytosol. LPS heptose kinase I (LPS core synthesis), no gene assigned.
- ADP-L-glycero-D-manno-heptose + phospho-heptosyl-heptosyl-kdo2-lipidA -> ADP + H+ + heptosyl-phospho-heptosyl-heptosyl-kdo2-lipidA in the cytosol. heptosyltransferase III (LPS core synthesis), no gene assigned.
- ATP + heptosyl-phospho-heptosyl-heptosyl-kdo2-lipidA -> ADP + H+ + phospho-heptosyl-phospho-heptosyl-heptosyl-kdo2-lipidA in the cytosol. LPS heptose kinase II (LPS core synthesis), no gene assigned.
- CMP-3-deoxy-D-manno-octulosonate + phospho-heptosyl-phospho-heptosyl-heptosyl-kdo2-lipidA -> CMP + H+ + kdo-phospho-heptosyl-phospho-heptosyl-heptosyl-kdo2-lipidA in the cytosol. 3-deoxy-D-manno-octulosonic acid transferase III (LPS core biosynthesis), no gene assigned.
- dTDP-L-rhamnose + kdo-phospho-heptosyl-phospho-heptosyl-heptosyl-kdo2-lipidA -> dTDP + H+ + inner core oligosaccharide lipid A (E coli) in the cytosol. rhamnosyltransferase I (LPS core biosynthesis), no gene assigned.
- inner core oligosaccharide lipid A (E coli) + UDPglucose -> glucosyl-inner core oligosaccharide lipid A + H+ + UDP in the cytosol. glucosyltransferase I (LPS core synthesis), no gene assigned.
- glucosyl-inner core oligosaccharide lipid A + UDPglucose -> galactosyl-glucosyl-inner core oligosaccharide lipid A + H+ + UDP in the cytosol. galactosyltransferase I (LPS core synthesis), no gene assigned.
- galactosyl-glucosyl-inner core oligosaccharide lipid A + UDPglucose -> glucosyl-galactosyl-glucosyl-inner core oligosaccharide lipid A + H+ + UDP in the cytosol. glucosyltransferase II (LPS core synthesis), no gene assigned.
- glucosyl-galactosyl-glucosyl-inner core oligosaccharide lipid A + UDPglucose -> glucosyl-glucosyl-galactosyl-glucosyl-inner core oligosaccharide lipid A + H+ + UDP in the cytosol. glucosyltransferase III (LPS core synthesis), no gene assigned.
- ADP-L-glycero-D-manno-heptose + glucosyl-glucosyl-galactosyl-glucosyl-inner core oligosaccharide lipid A -> ADP + core oligosaccharide lipid A + H+ in the cytosol. heptosyltransferase IV (LPS core synthesis) (EC 2.4.1.56), no gene assigned.
- CMP-3-deoxy-D-manno-octulosonate + 2,3,23-Tetrakis(beta-hydroxymyristoyl)-D-glucosaminyl-1,6-beta-D-glucosamine 1,4-bisphosphate -> CMP + H+ + KDO-lipid IV(A) in the cytosol. 3-deoxy-D-manno-octulosonic acid transferase (EC 2.4.99.12), encoded by Aliivibrio_sp._A26_bc70__testmultiplegenomes.RAST.CDS.2752.
- Sedoheptulose 7-phosphate <-> D-Glycero-D-manno-heptose 7-phosphate in the cytosol. sedoheptulose 7-phosphate isomerase (reversible), encoded by Aliivibrio_sp._A26_bc70__testmultiplegenomes.RAST.CDS.747.
- ATP + D-Glycero-D-manno-heptose 7-phosphate -> ADP + D-Glycero-D-manno-heptose 1,7-bisphosphate + H+ in the cytosol. D-glycero-D-manno-heptose 7-phosphate kinase, encoded by Aliivibrio_sp._A26_bc70__testmultiplegenomes.RAST.CDS.459 or Aliivibrio_sp._A26_bc70__testmultiplegenomes.RAST.CDS.459.
- D-Glycero-D-manno-heptose 1,7-bisphosphate + H2O -> D-Glycero-D-manno-heptose 1-phosphate + phosphate in the cytosol. D-glycero-D-manno-heptose 1,7-bisphosphate phosphatase, encoded by Aliivibrio_sp._A26_bc70__testmultiplegenomes.RAST.CDS.2191.
- ATP + D-Glycero-D-manno-heptose 1-phosphate + H+ -> ADP-D-glycero-D-manno-heptose + Diphosphate in the cytosol. D-glycero-D-manno-hepose 1-phosphate adenyltransferase (EC 2.7.7.70), encoded by Aliivibrio_sp._A26_bc70__testmultiplegenomes.RAST.CDS.459 or Aliivibrio_sp._A26_bc70__testmultiplegenomes.RAST.CDS.459.
- ADP-D-glycero-D-manno-heptose -> ADP-L-glycero-D-manno-heptose in the cytosol. ADP-D-glycero-D-manno-heptose epimerase (EC 5.1.3.20), encoded by Aliivibrio_sp._A26_bc70__testmultiplegenomes.RAST.CDS.2747.
- dTDP-4-dehydro-6-deoxy-L-mannose(2-) + H+ + NADPH <-> dTDP-L-rhamnose + NADP+ in the cytosol. dTDP-4-dehydrorhamnose reductase, reversible, no gene assigned.
- H2O + UDP-3-O-(3-hydroxytetradecanoyl)-N-acetylglucosamine -> Acetate + UDP-3-O-(3-hydroxytetradecanoyl)-D-glucosamine in the cytosol. UDP-3-O-acetylglucosamine deacetylase (EC 3.5.1.108), encoded by Aliivibrio_sp._A26_bc70__testmultiplegenomes.RAST.CDS.2495.
- (R)-3-Hydroxytetradecanoyl-[acyl-carrier protein] + UDP-3-O-(3-hydroxytetradecanoyl)-D-glucosamine -> acyl carrier protein + H+ + UDP-2,3-bis(3-hydroxytetradecanoyl)glucosamine in the cytosol. UDP-3-O-(3-hydroxymyristoyl)glucosamine acyltransferase (EC 2.3.1.191), encoded by Aliivibrio_sp._A26_bc70__testmultiplegenomes.RAST.CDS.726 or Aliivibrio_sp._A26_bc70__testmultiplegenomes.RAST.CDS.4129.
- 2,3-Bis(3-hydroxytetradecanoyl)-beta-D-glucosaminyl 1-phosphate + UDP-2,3-bis(3-hydroxytetradecanoyl)glucosamine -> H+ + Lipid A Disaccharide + UDP in the cytosol. Lipid A disaccaride synthase (EC 2.4.1.182), encoded by Aliivibrio_sp._A26_bc70__testmultiplegenomes.RAST.CDS.729.
- ATP + Lipid A Disaccharide -> ADP + H+ + 2,3,23-Tetrakis(beta-hydroxymyristoyl)-D-glucosaminyl-1,6-beta-D-glucosamine 1,4-bisphosphate in the cytosol. Tetraacyldisaccharide 4kinase (EC 2.7.1.130), encoded by Aliivibrio_sp._A26_bc70__testmultiplegenomes.RAST.CDS.3698.
- H2O + UDP-2,3-bis(3-hydroxytetradecanoyl)glucosamine -> 2 H+ + 2,3-Bis(3-hydroxytetradecanoyl)-beta-D-glucosaminyl 1-phosphate + UMP in the cytosol. UDP-sugar hydrolase (EC 3.6.1.54), encoded by Aliivibrio_sp._A26_bc70__testmultiplegenomes.RAST.CDS.1100.